A KEGG organism pathway
Organism: Mycoplasma capricolum subsp. capripneumoniae ILRI181 (Prokaryotes > Bacteria > Mycoplasmatota > Mycoplasma)
Projected from a reference pathway through KEGG orthologs, so not all of it need apply to this organism.

Genes
  mnmA (MCCPILRI181_00618): tRNA-specific 2-thiouridylase MnmA [K00566; EC 2.8.1.13]
  thiI (MCCPILRI181_00294): putative tRNA sulfurtransferase [K03151; EC 2.8.1.4]

The pathway described above: Sulfur relay system - Mycoplasma capricolum subsp. capripneumoniae ILRI181
KEGG pathway mcar04122
Class: Genetic Information Processing > Folding, sorting and degradation
